AGORA2 Staphylococcus aureus M0536: Transport, extracellular (part 2 of 2)
Organism: Staphylococcus aureus M0536
189 reactions and 145 genes.

reaction | equation | compartment | EC | gene rule | PMID
Glycyl-L-tyrosine transport via ABC system | ATP [cytosol] + Glycyl-L-tyrosine [extracellular space] + H2O [cytosol] => ADP [cytosol] + Glycyl-L-tyrosine [cytosol] + H+ [cytosol] + phosphate [cytosol] | several | - | (U1Q_RS08405 or U1Q_RS08385) or (U1Q_RS08415 or U1Q_RS08375) or (U1Q_RS08400 or U1Q_RS08380) or U1Q_RS16015 or (U1Q_RS08395 or U1Q_RS08390 or U1Q_RS04965) | -
Glycine Reversible Transport via Proton Symport | Glycine [extracellular space] + H+ [extracellular space] <=> Glycine [cytosol] + H+ [cytosol] | several | - | 1158684.3.1640_7.peg or 1158684.3.2357_7.peg | -
H2O Transport via Diffusion | H2O [extracellular space] <=> H2O [cytosol] | several | - | - | -
h2s transport (diffusion) | Hydrogen sulfide [extracellular space] <=> Hydrogen sulfide [cytosol] | several | - | - | -
Heme transport via ABC system | ATP [cytosol] + H2O [cytosol] + Protoheme [extracellular space] => ADP [cytosol] + H+ [cytosol] + Protoheme [cytosol] + phosphate [cytosol] | several | 3.6.3.41 | (U1Q_RS14620 or U1Q_RS04365 or U1Q_RS08915) and U1Q_RS14610 and U1Q_RS14615 | -
Mercury (Hg+2) ABC transporter | ATP [cytosol] + H2O [cytosol] + Hg2+ [cytosol] => ADP [cytosol] + H+ [cytosol] + Hg2+ [extracellular space] + phosphate [cytosol] | several | - | U1Q_RS16450 | -
Transport of L-Histidine by Y+ Transporter | L-histidine [cytosol] <=> L-histidine [extracellular space] | several | - | 1158684.3.2235_16.peg | -
L-isoleucine reversible transport via proton symport | H+ [extracellular space] + L-isoleucine [extracellular space] <=> H+ [cytosol] + L-isoleucine [cytosol] | several | - | U1Q_RS05300 or U1Q_RS04715 or U1Q_RS10755 | -
Transport of L-Isoleucine  via Sodium Symport | L-isoleucine [extracellular space] + Sodium [extracellular space] => L-isoleucine [cytosol] + Sodium [cytosol] | several | - | 1158684.3.140_27.peg or 1158684.3.257_27.peg | -
Inosine Transport in via Proton Symport, Reversible | H+ [extracellular space] + Inosine [extracellular space] <=> H+ [cytosol] + Inosine [cytosol] | several | - | U1Q_RS06300 | -
Lactose transport via PEP:Pyr PTS | Lactose [extracellular space] + Phosphoenolpyruvate [cytosol] => Lactose 6-phosphate [cytosol] + Pyruvate [cytosol] | several | 2.8.3.1 | U1Q_RS14685 or U1Q_RS14690 or U1Q_RS14685 | -
L-leucine reversible transport via proton symport | H+ [extracellular space] + L-leucine [extracellular space] <=> H+ [cytosol] + L-leucine [cytosol] | several | - | U1Q_RS10755 or U1Q_RS05300 or U1Q_RS04715 | -
Transport of L-Leucine via Sodium Symport | L-leucine [extracellular space] + Sodium [extracellular space] => L-leucine [cytosol] + Sodium [cytosol] | several | - | 1158684.3.140_27.peg or 1158684.3.257_27.peg | -
L-lysine transport out via proton antiport (cytoplasm to extracellular) | H+ [extracellular space] + L-lysine [cytosol] => H+ [cytosol] + L-lysine [extracellular space] | several | - | U1Q_RS07925 | -
L-Lactate Reversible Transport via Proton Symport | H+ [extracellular space] + L-lactate [extracellular space] <=> H+ [cytosol] + L-lactate [cytosol] | several | - | U1Q_RS15525 or U1Q_RS04345 | -
na1[c]/malate symporter | L-malate [extracellular space] + Sodium [extracellular space] <=> L-malate [cytosol] + Sodium [cytosol] | several | - | U1Q_RS17130 | -
L-malate reversible transport via proton symport | H+ [extracellular space] + L-malate [extracellular space] <=> H+ [cytosol] + L-malate [cytosol] | several | - | U1Q_RS17130 | -
maltohexaose transport via ABC system | ATP [cytosol] + H2O [cytosol] + Maltohexaose [extracellular space] => ADP [cytosol] + H+ [cytosol] + Maltohexaose [cytosol] + phosphate [cytosol] | several | - | U1Q_RS04860 or U1Q_RS04865 or U1Q_RS04850 or U1Q_RS04855 | -
Maltotriose transport via ABC system | ATP [cytosol] + H2O [cytosol] + maltotriose [extracellular space] => ADP [cytosol] + H+ [cytosol] + maltotriose [cytosol] + phosphate [cytosol] | several | 3.6.3 | U1Q_RS04860 and U1Q_RS04850 and U1Q_RS04855 and U1Q_RS04865 | -
maltose transport via ABC system | ATP [cytosol] + H2O [cytosol] + Maltose [extracellular space] => ADP [cytosol] + H+ [cytosol] + Maltose [cytosol] + phosphate [cytosol] | several | 3.6.3.19 | U1Q_RS04850 or U1Q_RS04850 or (U1Q_RS04865 and U1Q_RS04855 and U1Q_RS04860) | -
maltose transport via PEP:Pyr PTS | Maltose [extracellular space] + Phosphoenolpyruvate [cytosol] => Maltose 6-phosphate [cytosol] + Pyruvate [cytosol] | several | - | U1Q_RS04990 and U1Q_RS09145 and unknown gene and U1Q_RS04990 | -
Mannose-6-phosphate transport via phosphate antiport | D-Mannose 6-phosphate [extracellular space] + 2 phosphate [cytosol] => D-Mannose 6-phosphate [cytosol] + 2 phosphate [extracellular space] | several | - | U1Q_RS04890 | -
mannose transport via ABC transporter | ATP [cytosol] + H2O [cytosol] + D-Mannose [extracellular space] => ADP [cytosol] + H+ [cytosol] + D-Mannose [cytosol] + phosphate [cytosol] | several | - | - | -
D-mannose transport via PEP:Pyr PTS | D-Mannose [extracellular space] + Phosphoenolpyruvate [cytosol] => D-Mannose 6-phosphate [cytosol] + Pyruvate [cytosol] | several | - | U1Q_RS16870 and U1Q_RS16870 and U1Q_RS09145 and U1Q_RS16870 and unknown gene | -
L-methionyl-L-alanine transport via ABC system | ATP [cytosol] + H2O [cytosol] + L-methionyl-L-alanine [extracellular space] => ADP [cytosol] + H+ [cytosol] + L-methionyl-L-alanine [cytosol] + phosphate [cytosol] | several | - | (U1Q_RS08385 or U1Q_RS08405) or (U1Q_RS08375 or U1Q_RS08415) or (U1Q_RS08400 or U1Q_RS08380) or U1Q_RS16015 or (U1Q_RS04965 or U1Q_RS08390 or U1Q_RS08395) | -
D-methionine transport via ABC system | ATP [cytosol] + H2O [cytosol] + D-Methionine [extracellular space] => ADP [cytosol] + H+ [cytosol] + D-Methionine [cytosol] + phosphate [cytosol] | several | - | (U1Q_RS07990 or U1Q_RS05940) and unknown gene and (U1Q_RS07995 or U1Q_RS05945) | -
L-methionine S-oxide transport via ABC system | ATP [cytosol] + H2O [cytosol] + L-Methionine Sulfoxide [extracellular space] => ADP [cytosol] + H+ [cytosol] + L-Methionine Sulfoxide [cytosol] + phosphate [cytosol] | several | - | (U1Q_RS05945 or U1Q_RS07995) and unknown gene and (U1Q_RS07990 or U1Q_RS05940) | -
L-methionine R-oxide transport via ABC system | ATP [cytosol] + H2O [cytosol] + L-methionine-R-sulfoxide [extracellular space] => ADP [cytosol] + H+ [cytosol] + L-methionine-R-sulfoxide [cytosol] + phosphate [cytosol] | several | - | (U1Q_RS05945 or U1Q_RS07995) and unknown gene and (U1Q_RS05940 or U1Q_RS07990) | -
L-methionine transport via ABC system | ATP [cytosol] + H2O [cytosol] + L-methionine [extracellular space] => ADP [cytosol] + H+ [cytosol] + L-methionine [cytosol] + phosphate [cytosol] | several | - | 1158684.3.2595_28.peg or 1158684.3.2597_26.peg or 1158684.3.389_23.peg or 1158684.3.789_23.peg | -
L-methionine reversible transport via proton symport | H+ [extracellular space] + L-methionine [extracellular space] <=> H+ [cytosol] + L-methionine [cytosol] | several | - | 1158684.3.2245.peg | -
Menaquinone Secretion/ Uptake (Menaquinone 8) | Menaquinone 8 [cytosol] <=> Menaquinone 8 [extracellular space] | several | - | - | -
mannitol transport via PEP:Pyr PTS | D-Mannitol [extracellular space] + Phosphoenolpyruvate [cytosol] => D-Mannitol 1-phosphate [cytosol] + Pyruvate [cytosol] | several | - | U1Q_RS14475 and unknown gene and U1Q_RS09145 and U1Q_RS14485 and U1Q_RS14475 | -
manganese transport via ABC system | ATP [cytosol] + H2O [cytosol] + Mn2+ [extracellular space] => ADP [cytosol] + H+ [cytosol] + Mn2+ [cytosol] + phosphate [cytosol] | several | 3.6.3.35 | U1Q_RS06840 and unknown gene and U1Q_RS06835 and U1Q_RS06845 | -
manganese transport in via proton symport | H+ [extracellular space] + Mn2+ [extracellular space] => H+ [cytosol] + Mn2+ [cytosol] | several | - | U1Q_RS09250 | -
Menaquinone 7 secretion | Menaquinone 7 [cytosol] => Menaquinone 7 [extracellular space] | several | - | - | -
Nicotinic acid transport by proton symport reversible | H+ [cytosol] + Nicotinate [cytosol] <=> H+ [extracellular space] + Nicotinate [extracellular space] | several | - | - | -
sodium transport out via proton antiport | H+ [extracellular space] + Sodium [cytosol] => H+ [cytosol] + Sodium [extracellular space] | several | - | (U1Q_RS06825 or U1Q_RS08485 or U1Q_RS15880) or ((U1Q_RS06825 or U1Q_RS15880 or U1Q_RS08485) and U1Q_RS15200) | -
Nicotinamide transport by proton symport reversible | H+ [cytosol] + Nicotinamide [cytosol] <=> H+ [extracellular space] + Nicotinamide [extracellular space] | several | - | - | -
Transport of Ammonium ion | Ammonium [extracellular space] <=> Ammonium [cytosol] | several | 3.2.1.18 | - | -
nickel transport via ABC system | ATP [cytosol] + H2O [cytosol] + nickel [extracellular space] => ADP [cytosol] + H+ [cytosol] + nickel [cytosol] + phosphate [cytosol] | several | 3.6.3.24 | U1Q_RS17145 | -
nitrate transport in via proton symport | H+ [extracellular space] + Nitrate [extracellular space] => H+ [cytosol] + Nitrate [cytosol] | several | - | U1Q_RS15625 | -
nitrate transport in via nitrite antiport | Nitrite [cytosol] + Nitrate [extracellular space] => Nitrite [extracellular space] + Nitrate [cytosol] | several | - | 1158684.3.2308_15.peg | -
O2 transport in via diffusion | O2 [extracellular space] => O2 [cytosol] | several | - | - | -
Lead (Pb+2) ABC transporter | ATP [cytosol] + H2O [cytosol] + Lead [cytosol] => ADP [cytosol] + H+ [cytosol] + Lead [extracellular space] + phosphate [cytosol] | several | - | U1Q_RS16450 | -
pimelate transport via diffusion, reversible | Pimelate [extracellular space] <=> Pimelate [cytosol] | several | - | - | -
phosphate transport via ABC system | ATP [cytosol] + H2O [cytosol] + phosphate [extracellular space] => ADP [cytosol] + H+ [cytosol] + 2 phosphate [cytosol] | several | 3.6.3.27 | U1Q_RS10665 and U1Q_RS10660 and U1Q_RS10655 and U1Q_RS10650 | -
PIt6b irreversible | H+ [extracellular space] + phosphate [extracellular space] => H+ [cytosol] + phosphate [cytosol] | several | - | U1Q_RS06995 | -
PIt7ir | 3 Sodium [extracellular space] + phosphate [extracellular space] => 3 Sodium [cytosol] + phosphate [cytosol] | several | - | U1Q_RS04320 | -
Pantothenate sodium symporter | Sodium [extracellular space] + (R)-Pantothenate [extracellular space] => Sodium [cytosol] + (R)-Pantothenate [cytosol] | several | - | 1158684.3.1843_1.peg | -
Diphosphate export via proton symport | H+ [cytosol] + Diphosphate [cytosol] => H+ [extracellular space] + Diphosphate [extracellular space] | several | - | U1Q_RS06995 | -
Transport of Proline via Pat4 | L-proline [extracellular space] <=> L-proline [cytosol] | several | - | U1Q_RS06560 | -
L proline transport in via proton symport | H+ [extracellular space] + L-proline [extracellular space] => H+ [cytosol] + L-proline [cytosol] | several | - | U1Q_RS06560 | -
Na+/Proline-L Symporter | Sodium [extracellular space] + L-proline [extracellular space] => Sodium [cytosol] + L-proline [cytosol] | several | - | U1Q_RS13330 | -
Putrescine-ABC transport | ATP [cytosol] + H2O [cytosol] + Putrescine [extracellular space] => ADP [cytosol] + H+ [cytosol] + phosphate [cytosol] + Putrescine [cytosol] | several | 3.6.3.31 | U1Q_RS09225 and U1Q_RS09220 and unknown gene and U1Q_RS09230 and U1Q_RS09235 and unknown genes | -
riboflavin transport in via proton symport reversible | H+ [extracellular space] + Riboflavin [extracellular space] <=> H+ [cytosol] + Riboflavin [cytosol] | several | - | U1Q_RS11120 | -
salicin transport via PEP:Pyr PTS | Phosphoenolpyruvate [cytosol] + Salicin [extracellular space] => Pyruvate [cytosol] + Salicin 6-phosphate [cytosol] | several | - | unknown genes and U1Q_RS09145 | -
D sorbitol transport via PEPPyr PTS | Phosphoenolpyruvate [cytosol] + D-glucitol [extracellular space] => Pyruvate [cytosol] + D-Sorbitol 6-phosphate [cytosol] | several | - | U1Q_RS09145 and unknown genes | -
L-serine reversible transport via proton symport | H+ [extracellular space] + L-serine [extracellular space] <=> H+ [cytosol] + L-serine [cytosol] | several | - | U1Q_RS12140 or U1Q_RS15875 | -
Siroheme transport via ABC system | ATP [cytosol] + H2O [cytosol] + Siroheme [extracellular space] => ADP [cytosol] + H+ [cytosol] + phosphate [cytosol] + Siroheme [cytosol] | several | - | - | -
sulfate transport in via proton symport | H+ [extracellular space] + sulfate [extracellular space] <=> H+ [cytosol] + sulfate [cytosol] | several | - | - | -
spermidine transport via ABC system | ATP [cytosol] + H2O [cytosol] + Spermidine [extracellular space] => ADP [cytosol] + H+ [cytosol] + phosphate [cytosol] + Spermidine [cytosol] | several | 3.6.3.31 | unknown genes and U1Q_RS09235 and unknown gene and U1Q_RS09230 and U1Q_RS09225 and U1Q_RS09220 | -
succinate transport via proton symport | H+ [extracellular space] + Succinate [extracellular space] <=> H+ [cytosol] + Succinate [cytosol] | several | - | - | -
sucrose transport via PEP:Pyr PTS | Phosphoenolpyruvate [cytosol] + Sucrose [extracellular space] => Pyruvate [cytosol] + Sucrose 6-phosphate [cytosol] | several | 2.7.1.69 | U1Q_RS09145 and U1Q_RS15580 and U1Q_RS15580 and unknown gene | -
Thymidine Transport in via Proton Symport Reversible | H+ [extracellular space] + Thymidine [extracellular space] <=> H+ [cytosol] + Thymidine [cytosol] | several | - | U1Q_RS06300 | -
Thymidine Transport in via Sodium Symport | Sodium [extracellular space] + Thymidine [extracellular space] => Sodium [cytosol] + Thymidine [cytosol] | several | - | U1Q_RS05335 | -
thiamine transport via ABC system | ATP [cytosol] + H2O [cytosol] + Thiamin [extracellular space] => ADP [cytosol] + H+ [cytosol] + phosphate [cytosol] + Thiamin [cytosol] | several | - | - | -
Thiamine Transprot (Passive - Red Blood Cell) | Thiamin [extracellular space] <=> Thiamin [cytosol] | several | - | - | -
Trimethylamine N-oxide transport via proton symport, reversible | H+ [extracellular space] + Trimethylamine N-oxide [extracellular space] <=> H+ [cytosol] + Trimethylamine N-oxide [cytosol] | several | - | - | -
Trimethylamine transport via proton symport, reversible | H+ [extracellular space] + trimethylamine [extracellular space] <=> H+ [cytosol] + trimethylamine [cytosol] | several | - | - | -
trehalose transport via PEP:Pyr PTS | Phosphoenolpyruvate [cytosol] + Trehalose [extracellular space] => Pyruvate [cytosol] + alpha,alpha-Trehalose 6-phosphate [cytosol] | several | 2.7.1.69 | U1Q_RS06000 and unknown gene and U1Q_RS06000 and U1Q_RS09145 | -
uracil transport in via proton symport | H+ [extracellular space] + uracil [extracellular space] => H+ [cytosol] + uracil [cytosol] | several | - | U1Q_RS09720 | -
Urea Transport via Facilitate Diffusion | Urea [extracellular space] <=> Urea [cytosol] | several | - | U1Q_RS15135 | -
Uridine Transport in via Proton Symport Reversible | H+ [extracellular space] + Uridine [extracellular space] <=> H+ [cytosol] + Uridine [cytosol] | several | - | U1Q_RS06300 | -
Uridine Transport in via Sodium Symport | Sodium [extracellular space] + Uridine [extracellular space] => Sodium [cytosol] + Uridine [cytosol] | several | - | U1Q_RS05335 | -
L-valine reversible transport via proton symport | H+ [extracellular space] + L-valine [extracellular space] <=> H+ [cytosol] + L-valine [cytosol] | several | - | U1Q_RS10755 or U1Q_RS04715 or U1Q_RS05300 | -
L-Valine Transport in via Sodium Symport | Sodium [extracellular space] + L-valine [extracellular space] => Sodium [cytosol] + L-valine [cytosol] | several | - | 1158684.3.140_27.peg or 1158684.3.257_27.peg | -
xanthine transport in via proton symport | H+ [extracellular space] + Xanthine [extracellular space] => H+ [cytosol] + Xanthine [cytosol] | several | - | 1158684.3.340.peg | -
zinc transport via ABC system | ATP [cytosol] + H2O [cytosol] + Zinc [extracellular space] => ADP [cytosol] + H+ [cytosol] + phosphate [cytosol] + Zinc [cytosol] | several | 3.6.3.5 | U1Q_RS11470 and U1Q_RS11465 and unknown gene | -
Major Facilitator (Mfs) Tcdb:2.A.18.6.3 | L-glutamate [extracellular space] + Sodium [extracellular space] => L-glutamate [cytosol] + Sodium [cytosol] | several | - | U1Q_RS15420 | -
Free Diffusion | formaldehyde [extracellular space] <=> formaldehyde [cytosol] | several | - | - | -
Major Facilitator(MFS) TCDB:2.A.1.14.6 | Chloride [extracellular space] <=> Chloride [cytosol] | several | - | - | -
7-Aminoclonazepam transport, reversible, hypothetical reaction | 7-Aminoclonazepam [extracellular space] <=> 7-Aminoclonazepam [cytosol] | several | - | - | -
7-Amino Nitrozepam transport, reversible, hypothetical reaction | 7-Amino Nitrozepam [extracellular space] <=> 7-Amino Nitrozepam [cytosol] | several | - | - | -
Chloramphenicol transport, reversible, hypothetical reaction | Chloramphenicol [extracellular space] <=> Chloramphenicol [cytosol] | several | - | - | -
Clonazepam transport, reversible, hypothetical reaction | Clonazepam [extracellular space] <=> Clonazepam [cytosol] | several | - | - | -
Nitrosochloramphenicol transport, reversible, hypothetical reaction | Nitrosochloramphenicol [extracellular space] <=> Nitrosochloramphenicol [cytosol] | several | - | - | -
Nitrazepam transport, reversible, hypothetical reaction | Nitrazepam, Benzalin, Neozepam [extracellular space] <=> Nitrazepam, Benzalin, Neozepam [cytosol] | several | - | - | -
Adenosylcobalamin transport via ABC system | Adenosylcobalamin [extracellular space] + ATP [cytosol] + H2O [cytosol] => Adenosylcobalamin [cytosol] + ADP [cytosol] + H+ [cytosol] + phosphate [cytosol] | several | - | 1158684.3.2096_55.peg or 1158684.3.539_55.peg | -
Release of B12 by SIMPle Diffusion | Adenosylcobalamin [cytosol] => Adenosylcobalamin [extracellular space] | several | - | - | -
Cob(1)alamin transport via ABC system | ATP [cytosol] + Cob(I)alamin [extracellular space] + H2O [cytosol] => ADP [cytosol] + Cob(I)alamin [cytosol] + H+ [cytosol] + phosphate [cytosol] | several | 3.6.3.33 | - | -
Cobalamin secretion | Cob(I)alamin [cytosol] => Cob(I)alamin [extracellular space] | several | - | - | -
Copper transport via ABC system | ATP [cytosol] + Cu2+ [extracellular space] + H2O [cytosol] => ADP [cytosol] + Cu2+ [cytosol] + H+ [cytosol] + phosphate [cytosol] | several | 3.6.3.4 | U1Q_RS16450 | -
Copper export via ATPase | ATP [cytosol] + Cu2+ [cytosol] + H2O [cytosol] => ADP [cytosol] + Cu2+ [extracellular space] + H+ [cytosol] + phosphate [cytosol] | several | 3.6.3, 3.6.3.4 | U1Q_RS16450 | -
H+/K+ Gastric/Non-Gastric P-ATPase And ABC ATPase | ATP [cytosol] + H2O [cytosol] + potassium [extracellular space] => ADP [cytosol] + H+ [extracellular space] + potassium [cytosol] + phosphate [cytosol] | several | 3.6.3.10, 3.6.3.12 | (U1Q_RS04195 or U1Q_RS14110) or (U1Q_RS04190 or U1Q_RS14115) or U1Q_RS14105 | -
potassium transport via uniport reversible (facilitated diffusion) | potassium [extracellular space] <=> potassium [cytosol] | several | - | - | -
potassium proton antiporter irreversible | H+ [extracellular space] + potassium [cytosol] => H+ [cytosol] + potassium [extracellular space] | several | - | U1Q_RS09165 | -
ammonium transport out via K+ antiport | potassium [cytosol] + Ammonium [extracellular space] => potassium [extracellular space] + Ammonium [cytosol] | several | - | U1Q_RS13920 | -
magnesium transport via ABC system | ATP [cytosol] + H2O [cytosol] + magnesium [extracellular space] => ADP [cytosol] + H+ [cytosol] + magnesium [cytosol] + phosphate [cytosol] | several | 3.6.3.2 | - | -
magnesium transport in/out via permease (no H+) | magnesium [cytosol] <=> magnesium [extracellular space] | several | - | U1Q_RS15430 or U1Q_RS15575 | -
D-ribose transport out via ABC system | ATP [cytosol] + H2O [cytosol] + D-ribose [cytosol] => ADP [cytosol] + H+ [cytosol] + phosphate [cytosol] + D-ribose [extracellular space] | several | - | U1Q_RS05125 and unknown genes | -
D-ribose transport via ABC system | ATP [cytosol] + H2O [cytosol] + D-ribose [extracellular space] => ADP [cytosol] + H+ [cytosol] + phosphate [cytosol] + D-ribose [cytosol] | several | 3.6.3.17 | unknown genes and U1Q_RS05125 and unknown gene) or U1Q_RS05130 | -